One subsystem of B_longum_subsp_longum (behzadk/ParaGEM), a genome-scale metabolic model of an organism or community that the file does not name: 11 reactions and 13 genes.
The model file names no subsystems; reactions are grouped by the subsystem or pathway that their identifiers have in BiGG, VMH, KEGG or MetaCyc, so a group may be only a fragment of its pathway.

- L-Aspartate + ATP <-> 4-Phospho-L-aspartate + ADP in the cytosol. Aspartate kinase (EC 2.7.2.4), encoded by DSM20219_00653 or DSM20219_00654.
- L-Homoserine + Nicotinamide adenine dinucleotide phosphate <-> L-Aspartate 4-semialdehyde + H+ + Nicotinamide adenine dinucleotide phosphate - reduced in the cytosol. Homoserine dehydrogenase (NADPH) (EC 1.1.1.3), encoded by DSM20219_00167.
- L-Aspartate 4-semialdehyde + Pyruvate -> 2,3-Dihydrodipicolinate + H+ + 2 H2O in the cytosol. Dihydrodipicolinate synthase, encoded by DSM20219_00853.
- 2,3-Dihydrodipicolinate + H+ + Nicotinamide adenine dinucleotide phosphate - reduced -> Nicotinamide adenine dinucleotide phosphate + 2,3,4,5-Tetrahydrodipicolinate in the cytosol. Dihydrodipicolinate reductase (NADPH) (EC 1.3.1.26), encoded by DSM20219_00852 or DSM20219_01464.
- H2O + Succinyl-CoA + 2,3,4,5-Tetrahydrodipicolinate -> Coenzyme A + N-Succinyl-2-L-amino-6-oxoheptanedioate in the cytosol. Tetrahydrodipicolinate succinylase (EC 2.3.1.117), encoded by DSM20219_00409.
- 2-Oxoglutarate + N-Succinyl-LL-2,6-diaminoheptanedioate <-> L-Glutamate + N-Succinyl-2-L-amino-6-oxoheptanedioate in the cytosol. Succinyldiaminopimelate transaminase (EC 2.6.1.17), no gene assigned.
- ATP + L-Homoserine -> ADP + H+ + O-Phospho-L-homoserine in the cytosol. Homoserine kinase (EC 2.7.1.39), encoded by DSM20219_00168.
- H2O + O-Phospho-L-homoserine -> Phosphate + L-Threonine in the cytosol. Threonine synthase (EC 4.2.3.1), encoded by DSM20219_01667.
- H2O + N-Succinyl-LL-2,6-diaminoheptanedioate -> LL-2,6-Diaminoheptanedioate + Succinate in the cytosol. Succinyl-diaminopimelate desuccinylase (EC 3.5.1.18), encoded by DSM20219_00173 or DSM20219_01503.
- LL-2,6-Diaminoheptanedioate <-> Meso-2,6-Diaminoheptanedioate in the cytosol. Diaminopimelate epimerase (EC 5.1.1.7), encoded by DSM20219_00241.
- Meso-2,6-Diaminoheptanedioate + H+ -> CO2 + L-Lysine in the cytosol. Diaminopimelate decarboxylase (EC 4.1.1.20), encoded by DSM20219_00166.

Subsystem: Threonine and Lysine Metabolism